P_copri_DSM18205 (cumbof/muODE): L-isoleucine biosynthesis IV
Organism: an organism or community that the file does not name
16 reactions and 6 genes.

1. L-Leucine:2-oxoglutarate aminotransferase, EC 2.6.1.42
   2-Oxoglutarate + L-Leucine <=> L-Glutamate + 4MOP  (cytosol)
   Genes: NZ_GG662007_1_294

2. L-Valine:2-oxoglutarate aminotransferase, EC 2.6.1.42
   2-Oxoglutarate + L-Valine <=> L-Glutamate + 3-Methyl-2-oxobutanoate  (cytosol)
   Genes: NZ_GG662007_1_294

3. L-Isoleucine:2-oxoglutarate aminotransferase, EC 2.6.1.42
   2-Oxoglutarate + L-Isoleucine <=> L-Glutamate + 3MOP  (cytosol)
   Genes: NZ_GG662007_1_294

4. 2,3-Dihydroxy-3-methylbutanoate hydro-lyase, EC 4.2.1.9
   2,3-Dihydroxy-isovalerate => H2O + 3-Methyl-2-oxobutanoate  (cytosol)
   Genes: NZ_GG662006_1_145 or NZ_GG662014_1_636

5. 2-oxobutanoate:ferredoxin 2-oxidoreductase (CoA-propionylating), EC 1.2.7.1
   CoA + 2-Oxobutyrate + 2 Oxidizedferredoxin => H+ + CO2 + Propionyl-CoA + 2 Reducedferredoxin  (cytosol)

6. (R)-2,3-Dihydroxy-3-methylbutanoate hydro-lyase, EC 4.2.1.9
   (2R)-2,3-dihydroxy-3-methylbutanoate => H2O + 3-Methyl-2-oxobutanoate  (cytosol)
   Genes: NZ_GG662006_1_145 or NZ_GG662014_1_636

7. pyruvate:pyruvate acetaldehydetransferase (decarboxylating), EC 2.2.1.6
   H+ + 2 Pyruvate => CO2 + ALCTT  (cytosol)
   Genes: NZ_GG662007_1_296 or NZ_GG662014_1_637

8. 2-Acetolactate pyruvate-lyase (carboxylating), EC 2.2.1.6
   ALCTT + TPP <=> Pyruvate + 2-Hydroxyethyl-ThPP  (cytosol)
   Genes: NZ_GG662007_1_296 or NZ_GG662014_1_637

9. pyruvate:thiamin diphosphate acetaldehydetransferase (decarboxylating), EC 2.2.1.6
   H+ + Pyruvate + TPP => CO2 + 2-Hydroxyethyl-ThPP  (cytosol)
   Genes: NZ_GG662007_1_296 or NZ_GG662014_1_637

10. (S)-2-Aceto-2-hydroxybutanoate pyruvate-lyase (carboxylating), EC 2.2.1.6
   2-Hydroxyethyl-ThPP + 2-Oxobutyrate <=> TPP + 2-Aceto-2-hydroxybutanoate  (cytosol)
   Genes: NZ_GG662007_1_296 or NZ_GG662014_1_637

11. (S)-2-Acetolactate pyruvate-lyase (carboxylating), EC 2.2.1.6
   TPP + (2S)-2-hydroxy-2-methyl-3-oxobutanoate <=> Pyruvate + 2-Hydroxyethyl-ThPP  (cytosol)
   Genes: NZ_GG662007_1_296 or NZ_GG662014_1_637

12. pyruvate:2-oxobutanoate acetaldehydetransferase (decarboxylating), EC 2.2.1.6
   H+ + Pyruvate + 2-Oxobutyrate => CO2 + 2-Aceto-2-hydroxybutanoate  (cytosol)
   Genes: NZ_GG662007_1_296 or NZ_GG662014_1_637

13. ketol-acid reductoisomerase (2-Acetolactate), EC 1.1.1.86
   H+ + NADPH + 2-Aceto-2-hydroxybutanoate <=> NADP + 2,3-Dihydroxy-3-methylvalerate  (cytosol)
   Genes: NZ_GG662007_1_156

14. (R)-2,3-Dihydroxy-3-methylpentanoate hydro-lyase, EC 4.2.1.9
   2,3-Dihydroxy-3-methylvalerate => H2O + 3MOP  (cytosol)
   Genes: NZ_GG662006_1_145 or NZ_GG662014_1_636

15. dihydroxy-acid dehydratase (2,3-dihydroxy-3-methylpentanoate), EC 4.2.1.9
   2,3-Dihydroxy-3-methylvalerate => H2O + (R)-2-Oxo-3-methylpentanoate  (cytosol)
   Genes: NZ_GG662006_1_145 or NZ_GG662014_1_636

16. pyruvate:pyruvate acetaldehydetransferase (decarboxylating), EC 2.2.1.6
   H+ + 2 Pyruvate => CO2 + (2S)-2-hydroxy-2-methyl-3-oxobutanoate  (cytosol)
   Genes: NZ_GG662007_1_296 or NZ_GG662014_1_637

Genes: NZ_GG662007_1_296, NZ_GG662014_1_637, NZ_GG662007_1_294, NZ_GG662006_1_145, NZ_GG662014_1_636, NZ_GG662007_1_156